AGORA2 Clostridium perfringens SM101: Phenylalanine metabolism
Organism: Clostridium perfringens SM101
10 reactions and 12 genes.

reaction | equation | compartment | EC | gene rule | PMID
DDPA: 3-deoxy-D-arabino-heptulosonate 7-phosphate synthetase | D-Erythrose 4-phosphate + Water + Phosphoenolpyruvate -> 2-Dehydro-3-deoxy-D-arabino-heptonate 7-phosphate + hydrogenphosphate | cytosol | 4.1.2.15 | CPR_RS03505 and unknown genes | -
DHQS: 3-dehydroquinate synthase | 2-Dehydro-3-deoxy-D-arabino-heptonate 7-phosphate -> 3-Dehydroquinate + hydrogenphosphate | cytosol | 4.2.3.4 | CPR_RS03510 | -
DHQTi: 3-dehydroquinate dehydratase, irreversible | 3-Dehydroquinate -> 3-Dehydroshikimate + Water | cytosol | 4.2.1.10 | CPR_RS03540 | -
SHK3Dr: shikimate dehydrogenase | 3-Dehydroshikimate + proton + Nicotinamide adenine dinucleotide phosphate - reduced <-> Nicotinamide adenine dinucleotide phosphate + Shikimate | cytosol | 1.1.1.25 | CPR_RS03530 | -
SHKK: shikimate kinase | ATP + Shikimate -> ADP + proton + Shikimate 5-phosphate | cytosol | 2.7.1.71 | 289380.15.668_1.peg | -
PSCVT: 3-phosphoshikimate 1-carboxyvinyltransferase | Phosphoenolpyruvate + Shikimate 5-phosphate <-> 5-O-(1-Carboxyvinyl)-3-phosphoshikimate + hydrogenphosphate | cytosol | 2.5.1.19 | 289380.15.664.peg | -
CHORS: chorismate synthase | 5-O-(1-Carboxyvinyl)-3-phosphoshikimate -> chorismate + hydrogenphosphate | cytosol | 4.2.3.5 | 289380.15.665_9.peg | -
CHORM: chorismate mutase | chorismate -> Prephenate | cytosol | 5.4.99.5 | 289380.15.666_10.peg | -
LARGNAT: L-arogenate:2-oxoglutarate aminotransferase | L-Arogenate + Oxaloacetate <-> L-aspartate + Prephenate | cytosol | 2.6.1.57 | 289380.15.1620_21.peg or 289380.15.1900_21.peg or 289380.15.330_21.peg or 289380.15.675_21.peg | -
PHETA1: Phenylalanine Transaminase | 2-Oxoglutarate + L-phenylalanine <-> L-glutamate + keto-phenylpyruvate | cytosol | 2.6.1.1, 2.6.1.42, 2.6.1.5, 2.6.1.57, 2.6.1.58, 2.6.1.9 | 289380.15.1620_21.peg or 289380.15.1900_21.peg or 289380.15.330_21.peg or 289380.15.675_21.peg | -

Genes: 289380.15.666_10.peg, 289380.15.665_9.peg, CPR_RS03505, CPR_RS03510, CPR_RS03540, 289380.15.1620_21.peg, 289380.15.1900_21.peg, 289380.15.330_21.peg, 289380.15.675_21.peg, 289380.15.664.peg, CPR_RS03530, 289380.15.668_1.peg